Path2Models BMID000000141530: D-Alanine metabolism
Organism: Arthrobacter chlorophenolicus (strain A6 / ATCC 700700 / DSM 12829 / JCM 12360)
2 reactions and 16 genes.
The model assigns no subsystems; reactions are grouped by the KEGG pathway of their KEGG reaction, so a group may be only a fragment of its pathway. Arrows are two-way because the pipeline did not curate directions.

1. D-alanine:D-alanine ligase (ADP-forming) (MNXR614_i), EC 6.3.2.4
   H(+) + D-alanyl-D-alanine + ADP + phosphate ⇌ 2 D-alanine zwitterion + ATP  (intracellular)
   Genes: Achl_2251 or MetaCyc_GH1A_2296_MONOMER
   KEGG R01150

2. alanine racemase (MNXR626_i), EC 5.1.1.1
   D-alanine zwitterion ⇌ L-alanine zwitterion  (intracellular)
   Genes: Achl_2606 or MetaCyc_GH1A_72_MONOMER or MetaCyc_GH1A_375_MONOMER or MetaCyc_GH1A_407_MONOMER or MetaCyc_GH1A_634_MONOMER or MetaCyc_GH1A_2659_MONOMER or MetaCyc_GH1A_2951_MONOMER or MetaCyc_GH1A_2955_MONOMER or MetaCyc_GH1A_3166_MONOMER or MetaCyc_GH1A_3197_MONOMER or MetaCyc_GH1A_3325_MONOMER or MetaCyc_GH1A_3434_MONOMER or MetaCyc_GH1A_3864_MONOMER or MetaCyc_GH1A_4724_MONOMER
   KEGG R00401

Genes: Achl_2251, MetaCyc_GH1A_2296_MONOMER, Achl_2606, MetaCyc_GH1A_72_MONOMER, MetaCyc_GH1A_375_MONOMER, MetaCyc_GH1A_407_MONOMER, MetaCyc_GH1A_634_MONOMER, MetaCyc_GH1A_2659_MONOMER, MetaCyc_GH1A_2951_MONOMER, MetaCyc_GH1A_2955_MONOMER, MetaCyc_GH1A_3166_MONOMER, MetaCyc_GH1A_3197_MONOMER, MetaCyc_GH1A_3325_MONOMER, MetaCyc_GH1A_3434_MONOMER, MetaCyc_GH1A_3864_MONOMER, MetaCyc_GH1A_4724_MONOMER